One subsystem of EMBL GEMs Bradyrhizobium japonicum USDA 6, a genome-scale metabolic model of Bradyrhizobium japonicum USDA 6: 8 reactions and 6 genes.
The model file names no subsystems; reactions are grouped by the subsystem or pathway that their identifiers have in BiGG, VMH, KEGG or MetaCyc, so a group may be only a fragment of its pathway.

1. 4 hydroxyphenylacetate 3 monooxygenase FADH2, EC 1.14.14.9
   FADH2 + O2 + 4-Hydroxyphenylacetate -> FAD + H2O + 3-4-Dihydroxyphenylacetate  (cytosol)
   Genes: WP_028170563.1

2. 3 4 dihydroxyphenylacetate 2 3 dioxygenase, EC 1.13.11.15
   O2 + 3-4-Dihydroxyphenylacetate -> H+ + 2-Hydroxy-5-carboxymethylmuconate-Semialdehyde  (cytosol)

3. 4 carboxy 2 hydroxymuconate 6 semialdehyde dehydrogenase, EC 1.2.1.60
   H2O + NAD+ + 2-Hydroxy-5-carboxymethylmuconate-Semialdehyde -> 2 H+ + NADH + 5-Carboxymethyl-2-hydroxymuconate  (cytosol)
   Genes: WP_014496853.1

4. 5 carboxymethyl 2 hydroxymuconate delta isomerase, EC 5.3.3.10
   5-Carboxymethyl-2-hydroxymuconate -> 5-Carboxy-2-oxohept-3-enedioate  (cytosol)
   Genes: WP_014496852.1

5. 5 carboxy 2 oxohept 3 enedioate decarboxylation
   H+ + 5-Carboxy-2-oxohept-3-enedioate -> CO2 + 2-Hydroxyhepta-2-4-dienedioate  (cytosol)
   Genes: WP_014498398.1

6. 2hh24dd hydratase
   H2O + 2-Hydroxyhepta-2-4-dienedioate -> 4-Hydroxy-2-ketopimelate  (cytosol)
   Genes: WP_014491473.1

7. 4h2kpi Lyase, EC 4.1.2.52
   4-Hydroxy-2-ketopimelate -> Pyruvate + Succinic semialdehyde  (cytosol)
   Genes: WP_014496844.1

8. 4 hydroxyphenylacetate 3 monooxygenase nadh, EC 1.14.14.9
   H+ + NADH + O2 + 4-Hydroxyphenylacetate -> H2O + NAD+ + 3-4-Dihydroxyphenylacetate  (cytosol)
   Genes: WP_028170563.1

Subsystem: 4 hydroxyphenylacetate catabolism